# Bacterial secretion system - Methylomonas sp. DH-1
KEGG pathway mdh03070
Organism: Methylomonas sp. DH-1 (Prokaryotes > Bacteria > other Gammaproteobacteria > Methylomonas)
Projected from a reference pathway through KEGG orthologs, so not all of it need apply to this organism.
Only part of this genome's gene assignments is listed here.
Class: Environmental Information Processing > Membrane transport

Gram-negative bacteria secrete a wide range of proteins whose functions include biogenesis of organelles, such as pilli and flagella, nutrient acquisition, virulence, and efflux of drugs and other toxins. Six distinct secretion systems have been shown to mediate protein export through the inner and outer membranes of Gram-negative bacteria. These pathways are highly conserved throughout the Gram-negative bacterial species. In Gram-positive bacteria, secreted proteins are commonly translocated across the single membrane by the Sec pathway or the two-arginine (Tat) pathway.

Genes:
* AYM39_10385: hypothetical protein [K03070; EC 7.4.2.8]
* secA (AYM39_14410): preprotein translocase subunit SecA [K03070; EC 7.4.2.8]
* AYM39_19900: preprotein translocase subunit SecB [K03071]
* secD (AYM39_06895): preprotein translocase subunit SecD [K03072]
* AYM39_17920: preprotein translocase subunit SecE [K03073]
* AYM39_18810: preprotein translocase subunit SecF [K03074]
* AYM39_05110: preprotein translocase subunit SecG [K03075]
* secY (AYM39_17770): preprotein translocase subunit SecY [K03076]
* AYM39_04740: signal recognition particle [K03106; EC 3.6.5.4]
* AYM39_08210: signal recognition particle-docking protein FtsY [K03110]
* AYM39_07845: preprotein translocase subunit TatA [K03116]
* AYM39_21110: preprotein translocase subunit TatA [K03116]
* AYM39_21105: preprotein translocase subunit TatB [K03117]
* AYM39_21100: twin-arginine protein translocation system subunit TatC [K03118]
* AYM39_06900: preprotein translocase subunit YajC [K03210]
* AYM39_17420: membrane protein insertase YidC [K03217]
* AYM39_21665: hypothetical protein [K11003]
* AYM39_22100: hypothetical protein [K11003]
* AYM39_21670: peptidase C39 [K11004]
* AYM39_22095: peptidase C39 [K11004]
* AYM39_06020: transporter [K12340]
* AYM39_10510: channel protein TolC [K12340]
* AYM39_17400: transporter [K12340]
* AYM39_17540: type I secretion protein TolC [K12340]
* AYM39_21660: hypothetical protein [K12340]
* AYM39_22105: hypothetical protein [K12340]
